One subsystem of AGORA2 Streptococcus mutans TCI 400, a genome-scale metabolic model of Streptococcus mutans TCI 400, version 2.01: 6 reactions and 9 genes.

1. S-Alkyl-L-cysteine S-oxide alkyl-sulfenate-lyase
   S-Alkyl-L-cysteine S-oxide ⇌ 2-aminoacrylic acid + Alkyl sulfenate  (cytosol)
   Genes: K3Y_RS0106485 or WP_032505897.1

2. thiol-containing-reductant:hydroperoxide oxidoreductase
   2 Aryl thiol + Hydroperoxide ⇌ H2O + alcohol + Oxidized thiol-containing reductant (R-S-S-R)  (cytosol)
   Genes: ahpC [WP_002263620.1]

3. 2-mercaptoethanesulfonate,acetoacetate:NADP+ oxidoreductase
   Acetoacetate + Coenzyme M + NADP+ ⇌ CO2 + NADPH + 2-(2-Oxopropylthio)ethanesulfonate  (cytosol)
   Genes: WP_002267025.1

4. Thioredoxin reductase (EC 1.8.1.9)
   H+ + NADPH + Oxidized thioredoxin ⇌ NADP+ + Reduced thioredoxin  (cytosol)
   Genes: K3Y_RS0103820 or K3Y_RS0102005
   MetaNetX MNXR84310

5. Thiosulfate thiol sulfurtransferase
   2 Reduced glutathione + thiosulfate(2-) ⇌ Oxidized glutathione + Hydrogen sulfide + Sulfite  (cytosol)
   Genes: I6L88_RS07735 [WP_002271229.1] or I6L88_RS04155 [WP_002262287.1] or K3Y_RS0104660
   MetaNetX MNXR84885

6. Hydrogen sulfide oxidation
   Hydrogen sulfide + 2 O2 → 2 H+ + sulfate  (cytosol)

Genes: K3Y_RS0106485, WP_032505897.1, ahpC, WP_002267025.1, K3Y_RS0103820, K3Y_RS0102005, I6L88_RS07735, I6L88_RS04155, K3Y_RS0104660

Subsystem: Sulfur metabolism